One subsystem of Generated by homology with MetaCyc database (JunGeng/Microbiota-D3), a genome-scale metabolic model of Holdemania filiformis DSM 12042: 6 reactions and 6 genes.

reaction | equation | compartment | EC | gene rule | PMID
fructose-bisphosphate aldolase;fructose-1,6-bisphosphate aldolase;D-fructose-1,6-bisphosphate D-glyceraldehyde-3-phosphate-lyase (glycerone-phosphate-forming);fructose bisphosphate aldolase;D-fructose 1,6-bisphosphate aldolase | beta-D-fructose 1,6-bisphosphate <-> glycerone phosphate + D-glyceraldehyde 3-phosphate | system | 4.1.2.13 | WP_006058291.1 | -
triose phosphate isomerase;D-glyceraldehyde-3-phosphate aldose-ketose-isomerase;triosephosphate isomerase;triose-phosphate isomerase | D-glyceraldehyde 3-phosphate <-> glycerone phosphate | system | 5.3.1.1 | WP_006057614.1 | -
glyceraldehyde-3-phosphate dehydrogenase;NAD-dependent glyceraldehyde-3-phosphate dehydrogenase;NAD+-dependent glyceraldehyde-3-phosphate dehydrogenase;glyceraldehyde 3-phosphate dehydrogenase | D-glyceraldehyde 3-phosphate + NAD+ + phosphate <-> 3-phospho-D-glyceroyl-phosphate + NADH + H+ | system | 1.2.1.12 | WP_006057390.1 | -
phosphoglycerate kinase;3-phosphoglycerate kinase | ATP + 3-phospho-D-glycerate <-> ADP + 3-phospho-D-glyceroyl-phosphate | system | 2.7.2.3 | WP_006057613.1 | -
enolase;phosphoglycerate enolase;phosphopyruvate hydratase | 2-phospho-D-glycerate <-> phosphoenolpyruvate + H2O | system | 4.2.1.11 | WP_006057616.1 | -
phosphohexose isomerase;phosphoglucose isomerase;glucose-6-phosphate isomerase;Glucose-6-phosphate isomerase;glucose 6-phosphate isomerase | D-glucose-6-phosphate <-> beta-D-fructofuranose 6-phosphate | system | 5.3.1.9 | WP_006058770.1 | -

Genes: WP_006057390.1, WP_006058291.1, WP_006057616.1, WP_006057614.1, WP_006057613.1, WP_006058770.1

Subsystem: gluconeogenesis III